One subsystem of SRR9205813.asm1 (Gibbons-Lab/2021_microbiome_course_data), a genome-scale metabolic model of an organism or community that the file does not name: 128 reactions and 113 genes.
The model file names no subsystems; reactions are grouped by the subsystem or pathway that their identifiers have in BiGG, VMH, KEGG or MetaCyc, so a group may be only a fragment of its pathway.

1. 4-amino-4-deoxychorismate synthase, EC 2.6.1.85
   Chorismate + L-Glutamine → 4-amino-4-deoxychorismate + L-Glutamate  (cytosol)
   Genes: k141_73_602 or k141_82_121 or k141_82_122 or (k141_73_602 and k141_82_122) or (k141_82_121 and k141_82_122)

2. 4-aminobenzoate synthase, EC 4.1.3.38
   4-amino-4-deoxychorismate → 4-Aminobenzoate + H+ + Pyruvate  (cytosol)
   Genes: k141_73_602

3. Dihydropteroate synthase, EC 2.5.1.15
   4-Aminobenzoate + 6-hydroxymethyl-dihydropterin pyrophosphate → Dihydropteroate + Diphosphate  (cytosol)
   Genes: k141_38_107

4. Dihydrofolate synthase, EC 6.3.2.12, 6.3.2.17
   ATP + Dihydropteroate + L-Glutamate → ADP + 7,8-Dihydrofolate + H+ + Phosphate  (cytosol)
   Genes: k141_68_96

5. Dihydrofolate reductase, EC 1.5.1.3
   7,8-Dihydrofolate + H+ + NADPH ⇌ NADP+ + 5,6,7,8-Tetrahydrofolate  (cytosol)
   Genes: k141_13_26 or k141_62_269 or k141_62_270

6. 1-deoxy-D-xylulose 5-phosphate synthase, EC 2.2.1.7
   Glyceraldehyde 3-phosphate + H+ + Pyruvate → CO2 + 1-deoxy-D-xylulose 5-phosphate  (cytosol)
   Genes: k141_21_271 or k141_67_112

7. 1-deoxy-D-xylulose reductoisomerase, EC 1.1.1.267
   1-deoxy-D-xylulose 5-phosphate + H+ + NADPH → 2-C-methyl-D-erythritol 4-phosphate + NADP+  (cytosol)
   Genes: k141_62_236

8. 2-C-methyl-D-erythritol 4-phosphate cytidylyltransferase, EC 2.7.7.60
   2-C-methyl-D-erythritol 4-phosphate + CTP + H+ → 4-(cytidine 5'-diphospho)-2-C-methyl-D-erythritol + Diphosphate  (cytosol)
   Genes: k141_66_12 or k141_75_7

9. 4-(cytidine 5'-diphospho)-2-C-methyl-D-erythritol kinase, EC 2.7.1.148
   4-(cytidine 5'-diphospho)-2-C-methyl-D-erythritol + ATP → 2-phospho-4-(cytidine 5'-diphospho)-2-C-methyl-D-erythritol + ADP + H+  (cytosol)
   Genes: k141_82_54

10. 2-C-methyl-D-erythritol 2,4-cyclodiphosphate synthase, EC 4.6.1.12
   2-phospho-4-(cytidine 5'-diphospho)-2-C-methyl-D-erythritol → 2-C-methyl-D-erythritol 2,4-cyclodiphosphate + CMP  (cytosol)
   Genes: k141_66_12

11. 2C-methyl-D-erythritol 2,4 cyclodiphosphate dehydratase
   2-C-methyl-D-erythritol 2,4-cyclodiphosphate + NADH → 1-hydroxy-2-methyl-2-(E)-butenyl 4-diphosphate + H2O + NAD+  (cytosol)
   Genes: k141_80_31

12. 1-hydroxy-2-methyl-2-(E)-butenyl 4-diphosphate reductase (dmpp), EC 1.17.1.2
   1-hydroxy-2-methyl-2-(E)-butenyl 4-diphosphate + H+ + NADH → Dimethylallyl diphosphate + H2O + NAD+  (cytosol)
   Genes: k141_20_67 or k141_62_282

13. Dimethylallyltranstransferase, EC 2.5.1.1
   Dimethylallyl diphosphate + Isopentenyl diphosphate → Geranyl diphosphate + Diphosphate  (cytosol)
   Genes: k141_11_17 or k141_62_279

14. Geranyltranstransferase, EC 2.5.1.10
   Geranyl diphosphate + Isopentenyl diphosphate → Farnesyl diphosphate + Diphosphate  (cytosol)
   Genes: k141_11_17 or k141_38_60 or k141_62_279

15. Octaprenyl pyrophosphate synthase, EC 2.5.1.90
   Farnesyl diphosphate + 5 Isopentenyl diphosphate → All-trans-Octaprenyl diphosphate + 5 Diphosphate  (cytosol)
   Genes: k141_11_17

16. 1,4-dihydroxy-2-naphthoate octaprenyltransferase, EC 2.5.1.74
   1,4-Dihydroxy-2-naphthoate + H+ + All-trans-Octaprenyl diphosphate → 2-Demethylmenaquinol 8 + CO2 + Diphosphate  (cytosol)
   Genes: k141_62_247

17. S-adenosylmethione:2-demthylmenaquinole methyltransferase (menaquinone 8), EC 2.1.1.163
   2-Demethylmenaquinol 8 + S-Adenosyl-L-methionine → S-Adenosyl-L-homocysteine + H+ + Menaquinol 8  (cytosol)
   Genes: k141_21_310

18. Undecaprenyl diphosphate synthase, EC 2.5.1.31
   Farnesyl diphosphate + 8 Isopentenyl diphosphate + H+ → 8 Diphosphate + Undecaprenyl diphosphate  (cytosol)
   Genes: k141_38_60 or (k141_11_17 and k141_38_60)

19. 1-hydroxy-2-methyl-2-(E)-butenyl 4-diphosphate reductase (ipdp), EC 1.17.1.2
   1-hydroxy-2-methyl-2-(E)-butenyl 4-diphosphate + H+ + NADH → H2O + Isopentenyl diphosphate + NAD+  (cytosol)
   Genes: k141_20_67 or k141_62_282

20. Pyridoxine 5'-phosphate synthase
   1-deoxy-D-xylulose 5-phosphate + NAD+ + O-Phospho-4-hydroxy-L-threonine → CO2 + 2 H2O + H+ + NADH + Pyridoxine 5'-phosphate + Phosphate  (cytosol)
   Genes: k141_20_32 or k141_75_2 or (k141_20_32 and k141_75_2)

21. Pyridoxine 5'-phosphate oxidase, EC 1.4.3.5
   O2 + Pyridoxine 5'-phosphate → Hydrogen peroxide + Pyridoxal 5'-phosphate  (cytosol)
   Genes: k141_0_68

22. D-alanine transaminase
   D-Alanine + Pyridoxal 5'-phosphate → Pyridoxamine 5'-phosphate + Pyruvate  (cytosol)
   Genes: k141_73_512

23. Hypothetical enyme, EC 3.1.3.74
   H2O + Pyridoxamine 5'-phosphate → Phosphate + Pyridoxamine  (cytosol)

24. Pyridoxamine kinase, EC 2.7.1.35
   ATP + Pyridoxamine → ADP + H+ + Pyridoxamine 5'-phosphate  (cytosol)
   Genes: k141_62_143

25. Pyridoxamine 5'-phosphate oxidase, EC 1.4.3.5
   H2O + O2 + Pyridoxamine 5'-phosphate → Hydrogen peroxide + Ammonium + Pyridoxal 5'-phosphate  (cytosol)
   Genes: k141_0_68

26. Alanine transaminase
   L-Alanine + Pyridoxal 5'-phosphate → Pyridoxamine 5'-phosphate + Pyruvate  (cytosol)
   Genes: k141_73_512

27. Pyridoxal 5-phosphate phosphatase, EC 3.1.3.74
   H2O + Pyridoxal 5'-phosphate → Phosphate + Pyridoxal  (cytosol)
   Genes: k141_45_8

28. Pyridoxine 5-phosphate phosphatase, EC 3.1.3.74
   H2O + Pyridoxine 5'-phosphate → Phosphate + Pyridoxine  (cytosol)
   Genes: k141_45_8

29. Pyridoxine kinase, EC 2.7.1.35
   ATP + Pyridoxine → ADP + H+ + Pyridoxine 5'-phosphate  (cytosol)
   Genes: k141_62_143

30. Thiazole phosphate synthesis
   ATP + L-Cysteine + 1-deoxy-D-xylulose 5-phosphate + L-Tyrosine → 4-Hydroxy-benzyl alcohol + 4-Methyl-5-(2-phosphoethyl)-thiazole + L-Alanine + AMP + CO2 + H2O + H+ + Diphosphate  (cytosol)
   Genes: k141_38_274 or k141_62_404 or k141_82_10 or k141_82_6 or (k141_38_274 and k141_82_10) or (k141_82_10 and k141_82_6 and k141_82_9) or (k141_75_6 and k141_82_10 and k141_82_6 and k141_82_9) or (k141_82_10 and k141_82_4 and k141_82_6 and k141_82_9)

31. Thiamine-phosphate diphosphorylase, EC 2.5.1.3
   2-Methyl-4-amino-5-hydroxymethylpyrimidine diphosphate + 4-Methyl-5-(2-phosphoethyl)-thiazole + H+ → Diphosphate + Thiamin monophosphate  (cytosol)
   Genes: k141_73_620 or k141_82_5

32. Thiamine-phosphate kinase, EC 2.7.4.16
   ATP + Thiamin monophosphate → ADP + Thiamine diphosphate  (cytosol)
   Genes: k141_64_5

33. 2-oxoglutarate decarboxylase, EC 4.1.1.71
   2-Oxoglutarate + H+ + Thiamine diphosphate → CO2 + Succinate semialdehyde-thiamin diphosphate anion  (cytosol)
   Genes: k141_0_150

34. 2-succinyl-6-hydroxy-2,4-cyclohexadiene 1-carboxylate synthase
   Isochorismate + Succinate semialdehyde-thiamin diphosphate anion → 2-Succinyl-6-hydroxy-2,4-cyclohexadiene-1-carboxylate + Pyruvate + Thiamine diphosphate  (cytosol)
   Genes: k141_0_150

35. O-succinylbenzoate-CoA synthase, EC 4.2.1.113
   2-Succinyl-6-hydroxy-2,4-cyclohexadiene-1-carboxylate → H2O + O-Succinylbenzoate  (cytosol)

36. O-succinylbenzoate-CoA ligase, EC 6.2.1.26
   ATP + CoA + O-Succinylbenzoate → AMP + Diphosphate + O-Succinylbenzoyl-CoA  (cytosol)
   Genes: k141_0_89 or k141_77_51

37. 1,4-dihydroxy-2-napthoyl-CoA synthase
   H+ + O-Succinylbenzoyl-CoA → 1,4-dihydroxy-2-napthoyl-CoA + H2O  (cytosol)
   Genes: k141_0_148

38. 1,4-dihydroxy-2-napthoyl-CoA thioesterase
   1,4-dihydroxy-2-napthoyl-CoA + H2O → CoA + 1,4-Dihydroxy-2-naphthoate + H+  (cytosol)
   Genes: k141_0_152

39. Naphthoate synthase, EC 4.1.3.36
   O-Succinylbenzoyl-CoA → CoA + 1,4-Dihydroxy-2-naphthoate  (cytosol)
   Genes: k141_0_148

40. Thiamin pyrophosphatase, EC 3.6.1.-, 3.6.1.15
   H2O + Thiamine diphosphate → H+ + Phosphate + Thiamin monophosphate  (cytosol)
   Genes: k141_16_40

41. 8-amino-7-oxononanoate synthase, EC 2.3.1.47
   L-Alanine + H+ + Pimeloyl-CoA ⇌ 8-Amino-7-oxononanoate + CO2 + CoA  (cytosol)
   Genes: k141_15_51 or k141_68_110 or k141_73_253 or k141_87_117

42. Adenosylmethionine-8-amino-7-oxononanoate transaminase, EC 2.6.1.62
   8-Amino-7-oxononanoate + S-Adenosyl-L-methionine ⇌ S-Adenosyl-4-methylthio-2-oxobutanoate + 7,8-Diaminononanoate  (cytosol)
   Genes: k141_15_52

43. Dethiobiotin synthase, EC 6.3.3.3
   ATP + CO2 + 7,8-Diaminononanoate → ADP + Dethiobiotin + 3 H+ + Phosphate  (cytosol)
   Genes: k141_15_49

44. Biotin synthase (ala-L producing)
   L-Cysteine + Dethiobiotin ⇌ L-Alanine + Biotin + 2 H+  (cytosol)
   Genes: k141_15_52

45. Biotin synthase, EC 2.8.1.6
   Dethiobiotin + 2 Sulfur ⇌ Biotin + Hydrogen sulfide  (cytosol)
   Genes: k141_15_52

46. Biotin synthase, EC 2.8.1.6
   S-Adenosyl-L-methionine + Dethiobiotin + Sulfur → Biotin + 5'-Deoxyadenosine + H+ + L-Methionine  (cytosol)
   Genes: k141_15_52

47. 5'-deoxyadenosine nuclosidase
   5'-Deoxyadenosine + H2O → 5'-deoxyribose + Adenine  (cytosol)

48. DTBTST
   2 S-Adenosyl-L-methionine + Dethiobiotin + Sulfur → Biotin + 2 5'-Deoxyadenosine + 2 L-Methionine  (cytosol)
   Genes: k141_15_52

49. Glutamyl-tRNA synthetase, EC 6.1.1.17, 6.1.1.24
   ATP + L-Glutamate + TRNA (Glu) → AMP + L-Glutamyl-tRNA(Glu) + Diphosphate  (cytosol)
   Genes: k141_67_73 or k141_68_23

50. Glutamyl-tRNA reductase, EC 1.2.1.70
   L-Glutamyl-tRNA(Glu) + H+ + NADPH → L-Glutamate 1-semialdehyde + NADP+ + TRNA (Glu)  (cytosol)

51. Glutamate-1-semialdehyde aminotransferase, EC 5.4.3.8
   L-Glutamate 1-semialdehyde ⇌ 5-Amino-4-oxopentanoate  (cytosol)
   Genes: k141_62_437

52. Porphobilinogen synthase, EC 4.2.1.24
   2 5-Amino-4-oxopentanoate → 2 H2O + H+ + Porphobilinogen  (cytosol)

53. Hydroxymethylbilane synthase, EC 2.5.1.61, 4.3.1.8
   H2O + 4 Porphobilinogen → Hydroxymethylbilane + 4 Ammonium  (cytosol)

54. Uroporphyrinogen-III synthase, EC 4.2.1.75
   Hydroxymethylbilane → H2O + Uroporphyrinogen III  (cytosol)
   Genes: k141_87_4

55. Uroporphyrinogen methyltransferase, EC 2.1.1.107
   2 S-Adenosyl-L-methionine + Uroporphyrinogen III → 2 S-Adenosyl-L-homocysteine + Dihydrosirohydrochlorin + H+  (cytosol)
   Genes: k141_87_4

56. Sirohydrochlorin dehydrogenase (NAD), EC 1.3.1.76
   Dihydrosirohydrochlorin + NAD+ → H+ + NADH + Sirohydrochlorin  (cytosol)
   Genes: k141_87_4

57. Sirohydrochlorin ferrochelatase, EC 4.99.1.4
   Fe2+ + Sirohydrochlorin → 3 H+ + Siroheme  (cytosol)
   Genes: k141_87_4

58. Uroporphyrinogen decarboxylase (uroporphyrinogen III), EC 4.1.1.37
   4 H+ + Uroporphyrinogen III → 4 CO2 + Coproporphyrinogen III  (cytosol)

59. Coproporphyrinogen oxidase (O2 required), EC 1.3.3.3
   Coproporphyrinogen III + 2 H+ + O2 → 2 CO2 + 2 H2O + Protoporphyrinogen IX  (cytosol)
   Genes: k141_62_381 or k141_73_169

60. Protoporphyrinogen oxidase (aerobic), EC 1.3.3.4
   1.5 O2 + Protoporphyrinogen IX → 3 H2O + Protoporphyrin  (cytosol)
   Genes: k141_38_57

61. Ferrochelatase, EC 4.99.1.1
   Fe2+ + Protoporphyrin → 2 H+ + Protoheme  (cytosol)
   Genes: k141_73_523

62. Oxygen Independent coproporphyrinogen-III oxidase, EC 1.3.98.3, 1.3.99.22
   2 S-Adenosyl-L-methionine + Coproporphyrinogen III → 2 CO2 + 2 5'-Deoxyadenosine + 2 L-Methionine + Protoporphyrinogen IX  (cytosol)
   Genes: k141_62_381 or k141_73_169 or k141_73_209

63. O-Phospho-4-hydroxy-L-threonine:2-oxoglutarate aminotransferase, EC 2.6.1.52
   L-Glutamate + 2-Oxo-3-hydroxy-4-phosphobutanoate ⇌ 2-Oxoglutarate + O-Phospho-4-hydroxy-L-threonine  (cytosol)
   Genes: k141_73_295

64. 2-succinyl-5-enolpyruvyl-6-hydroxy-3-cyclohexene-1-carboxylate synthase, EC 2.2.1.9
   2-Oxoglutarate + H+ + Isochorismate → 2-succinyl-5-enolpyruvyl-6-hydroxy-3-cyclohexene-1-carboxylate + CO2  (cytosol)
   Genes: k141_0_150

65. 2-succinyl-6-hydroxy-2,4-cyclohexadiene 1-carboxylate synthase, EC 4.2.99.20
   2-succinyl-5-enolpyruvyl-6-hydroxy-3-cyclohexene-1-carboxylate → 2-Succinyl-6-hydroxy-2,4-cyclohexadiene-1-carboxylate + Pyruvate  (cytosol)
   Genes: k141_0_150

66. 4-Hydroxy-L-threonine synthase, EC 4.2.3.1
   H2O + O-Phospho-4-hydroxy-L-threonine → 4-Hydroxy-L-threonine + Phosphate  (cytosol)
   Genes: k141_21_32

67. 4-Hydroxy-L-threonine kinase, EC 2.7.1
   4-Hydroxy-L-threonine + ATP → ADP + H+ + O-Phospho-4-hydroxy-L-threonine  (cytosol)

68. Adenosyl cobinamide kinase, EC 2.7.1.156
   Adenosyl cobinamide + ATP → Adenosyl cobinamide phosphate + ADP + H+  (cytosol)
   Genes: k141_87_56

69. S-adenosylmethione:2-demethylmenaquinone methyltransferase
   2-Demethylmenaquinone 8 + S-Adenosyl-L-methionine → S-Adenosyl-L-homocysteine + H+ + Menaquinone 8  (cytosol)
   Genes: k141_21_310

70. L-aspartate oxidase
   L-Aspartate + Menaquinone 8 → H+ + Iminoaspartate + Menaquinol 8  (cytosol)
   Genes: k141_16_15

71. Quinolinate synthase, EC 2.5.1.72
   Dihydroxyacetone phosphate + Iminoaspartate → 2 H2O + Phosphate + Quinolinate  (cytosol)
   Genes: k141_16_38

72. Nicotinate-nucleotide diphosphorylase (carboxylating), EC 2.4.2.19
   2 H+ + 5-Phospho-alpha-D-ribose 1-diphosphate + Quinolinate → CO2 + Nicotinate D-ribonucleotide + Diphosphate  (cytosol)
   Genes: k141_0_53

73. 4-amino-2-methyl-5-phosphomethylpyrimidine synthetase
   5-amino-1-(5-phospho-D-ribosyl)imidazole + H2O + NAD+ → 4-Amino-2-methyl-5-phosphomethylpyrimidine + 2 Formate + 3 H+ + NADH  (cytosol)
   Genes: k141_82_7

74. Phosphomethylpyrimidine kinase, EC 2.7.4.7
   4-Amino-2-methyl-5-phosphomethylpyrimidine + ATP → 2-Methyl-4-amino-5-hydroxymethylpyrimidine diphosphate + ADP  (cytosol)
   Genes: k141_62_143 or k141_73_620

75. Aspartate 1-decarboxylase, EC 4.1.1.11, 4.1.1.15
   L-Aspartate + H+ → Beta-Alanine + CO2  (cytosol)
   Genes: k141_20_99 or k141_38_110

76. Pantothenate synthase, EC 6.3.2.1
   Beta-Alanine + ATP + (R)-Pantoate → AMP + H+ + (R)-Pantothenate + Diphosphate  (cytosol)
   Genes: k141_20_100

77. Pantothenate kinase, EC 2.7.1.33
   ATP + (R)-Pantothenate → D-4'-Phosphopantothenate + ADP + H+  (cytosol)

78. Phosphopantothenate-cysteine ligase, EC 6.3.2.5
   D-4'-Phosphopantothenate + CTP + L-Cysteine → N-((R)-4-Phosphopantothenoyl)-L-cysteine + CMP + H+ + Diphosphate  (cytosol)
   Genes: k141_68_101

79. Phosphopantothenoylcysteine decarboxylase, EC 4.1.1.36
   N-((R)-4-Phosphopantothenoyl)-L-cysteine + H+ → CO2 + Pantetheine 4'-phosphate  (cytosol)
   Genes: k141_68_101

80. Pantetheine-phosphate adenylyltransferase, EC 2.7.7.3
   ATP + H+ + Pantetheine 4'-phosphate → Dephospho-CoA + Diphosphate  (cytosol)
   Genes: k141_16_78

81. Dephospho-CoA kinase, EC 2.7.1.24
   ATP + Dephospho-CoA → ADP + CoA + H+  (cytosol)
   Genes: k141_0_253

82. L-aspartate oxidase
   L-Aspartate + Ubiquinone-8 → H+ + Iminoaspartate + Ubiquinol-8  (cytosol)
   Genes: k141_16_15

83. L-aspartate oxidase, EC 1.5.99
   L-Aspartate + Fumarate → H+ + Iminoaspartate + Succinate  (cytosol)
   Genes: k141_16_15

84. L-aspartate oxidase, EC 1.4.3.16
   L-Aspartate + O2 → Hydrogen peroxide + H+ + Iminoaspartate  (cytosol)
   Genes: k141_16_15

85. 6-carboxyhexanoate-CoA ligase, EC 6.2.1.14
   ATP + CoA + Pimelate → AMP + Pimeloyl-CoA + Diphosphate  (cytosol)

86. 3,4-Dihydroxy-2-butanone-4-phosphate synthase, EC 4.1.99.12
   D-Ribulose 5-phosphate → 3,4-dihydroxy-2-butanone 4-phosphate + Formate  (cytosol)
   Genes: k141_21_16 or k141_35_28

87. Riboflavin synthase, EC 2.5.1.78, 2.5.1.9
   4-(1-D-Ribitylamino)-5-aminouracil + 3,4-dihydroxy-2-butanone 4-phosphate → 6,7-Dimethyl-8-(1-D-ribityl)lumazine + 2 H2O + Phosphate  (cytosol)
   Genes: k141_20_147 or k141_68_16 or (k141_20_147 and k141_68_16)

88. Riboflavin synthase, EC 2.5.1.9
   2 6,7-Dimethyl-8-(1-D-ribityl)lumazine → 4-(1-D-Ribitylamino)-5-aminouracil + Riboflavin C17H20N4O6  (cytosol)
   Genes: k141_20_147 or k141_68_16 or (k141_20_147 and k141_68_16)

89. Riboflavin kinase, EC 2.7.1.26
   ATP + Riboflavin C17H20N4O6 → ADP + FMN C17H19N4O9P + H+  (cytosol)
   Genes: k141_80_12

90. FMN adenylyltransferase, EC 2.7.7.2
   ATP + FMN C17H19N4O9P + H+ → FAD + Diphosphate  (cytosol)
   Genes: k141_80_12

91. FMN reductase, EC 1.5.1.-, 1.5.1.38, 1.5.1.39
   FMN C17H19N4O9P + H+ + NADPH → Reduced FMN + NADP+  (cytosol)
   Genes: k141_43_44 or k141_82_136

92. 1-Deoxy-D-xylulose kinase, EC 2.7.1
   ATP + 1-deoxy-D-xylulose → ADP + 1-deoxy-D-xylulose 5-phosphate + H+  (cytosol)
   Genes: k141_73_623

93. Erythrose 4-phosphate dehydrogenase, EC 1.2.1.72
   D-Erythrose 4-phosphate + H2O + NAD+ ⇌ 4-Phospho-D-erythronate + 2 H+ + NADH  (cytosol)
   Genes: k141_20_137

94. Erythronate 4-phosphate (4per) dehydrogenase, EC 1.1.1.290
   4-Phospho-D-erythronate + NAD+ ⇌ H+ + NADH + 2-Oxo-3-hydroxy-4-phosphobutanoate  (cytosol)
   Genes: k141_0_63 or k141_45_30

95. GDP diphosphokinase, EC 2.7.6.5
   ATP + GDP → AMP + H+ + Guanosine 3',5'-bis(diphosphate)  (cytosol)
   Genes: k141_21_172 or k141_73_476

96. Guanosine-3',5'-bis(diphosphate) 3'-diphosphatase, EC 3.1.7.2
   H2O + Guanosine 3',5'-bis(diphosphate) → GDP + Diphosphate  (cytosol)
   Genes: k141_20_62 or k141_21_172

97. Glutathione oxidoreductase, EC 1.8.1.7
   Oxidized glutathione + H+ + NADPH ⇌ 2 Reduced glutathione + NADP+  (cytosol)
   Genes: k141_0_33 or k141_38_7

98. Glutathione hydralase (periplasmic), EC 3.4.19.13
   Reduced glutathione + H2O → Cys Gly + L-Glutamate  (periplasm)

99. GTP cyclohydrolase I, EC 3.5.4.16
   GTP + H2O → 2-Amino-4-hydroxy-6-(erythro-1,2,3-trihydroxypropyl)dihydropteridine triphosphate + Formate + H+  (cytosol)
   Genes: k141_75_15

100. Dihydroneopterin triphosphate pyrophosphatase, EC 3.6.1.67
   2-Amino-4-hydroxy-6-(erythro-1,2,3-trihydroxypropyl)dihydropteridine triphosphate + H2O → Dihydroneopterin monophosphate + H+ + Diphosphate  (cytosol)
   Genes: k141_22_221 or k141_43_76 or k141_73_309

101. Dihydroneopterin monophosphate dephosphorylase, EC 3.6.1.-
   Dihydroneopterin monophosphate + H2O → Dihydroneopterin + Phosphate  (cytosol)
   Genes: k141_43_76 or k141_73_309 or k141_73_8

102. Dihydroneopterin aldolase reversible, EC 4.1.2.25
   Dihydroneopterin ⇌ 6-hydroxymethyl dihydropterin + Glycolaldehyde  (cytosol)
   Genes: k141_22_52 or k141_62_363

103. 6-hydroxymethyl-dihydropterin pyrophosphokinase, EC 2.7.6.3
   6-hydroxymethyl dihydropterin + ATP → 6-hydroxymethyl-dihydropterin pyrophosphate + AMP + H+  (cytosol)
   Genes: k141_23_20 or k141_38_107

104. GTP cyclohydrolase II (25drapp), EC 3.5.4.25
   GTP + 3 H2O → 2,5-Diamino-6-(ribosylamino)-4-(3H)-pyrimidinone 5'-phosphate + Formate + 2 H+ + Diphosphate  (cytosol)
   Genes: k141_21_16

105. Diaminohydroxyphosphoribosylaminopryrimidine deaminase (25drapp), EC 3.5.4.26
   2,5-Diamino-6-(ribosylamino)-4-(3H)-pyrimidinone 5'-phosphate + H2O + H+ → 5-Amino-6-(5'-phosphoribosylamino)uracil + Ammonium  (cytosol)
   Genes: k141_38_58

106. 5-amino-6-(5-phosphoribosylamino)uracil reductase, EC 1.1.1.193
   5-Amino-6-(5'-phosphoribosylamino)uracil + H+ + NADPH → 5-Amino-6-(5'-phosphoribitylamino)uracil + NADP+  (cytosol)
   Genes: k141_38_58

107. Pyrimidine phosphatase, EC 3.1.3.-, 3.1.3.104
   5-Amino-6-(5'-phosphoribitylamino)uracil + H2O → 4-(1-D-Ribitylamino)-5-aminouracil + Phosphate  (cytosol)
   Genes: k141_20_114 or (k141_20_147 and k141_68_16)

108. GTP diphosphokinase, EC 2.7.6.5
   ATP + GTP → AMP + Guanosine 3'-diphosphate 5'-triphosphate + H+  (cytosol)
   Genes: k141_21_172 or k141_73_476

109. Guanosine 3'-diphosphate 5'-triphosphate 3'-diphosphatase, EC 3.1.7.2
   Guanosine 3'-diphosphate 5'-triphosphate + H2O → GTP + Diphosphate  (cytosol)
   Genes: k141_20_62 or k141_21_172

110. Hydroxyethylthiazole kinase, EC 2.7.1.50
   4-Methyl-5-(2-hydroxyethyl)-thiazole + ATP → 4-Methyl-5-(2-phosphoethyl)-thiazole + ADP + H+  (cytosol)
   Genes: k141_62_404 or k141_75_6 or k141_82_5

111. Hydroxymethylpyrimidine kinase (ATP), EC 2.7.1.49
   4-Amino-5-hydroxymethyl-2-methylpyrimidine + ATP → 4-Amino-2-methyl-5-phosphomethylpyrimidine + ADP + H+  (cytosol)
   Genes: k141_73_620

112. Isochorismate synthase, EC 5.4.4.2
   Chorismate ⇌ Isochorismate  (cytosol)
   Genes: k141_0_150 or k141_0_151

113. Lipoate-ATP adenylate transferase, EC 2.7.7.63, 6.3.1.20
   ATP + Lipoate + H+ → Lipoyl-AMP + Diphosphate  (cytosol)
   Genes: k141_15_67

114. Lipoyl-adenylate protein ligase
   Lipoyl-AMP → AMP + Lipoate (protein bound)  (cytosol)
   Genes: k141_15_67

115. 3-methyl-2-oxobutanoate hydroxymethyltransferase, EC 2.1.2.11
   3-Methyl-2-oxobutanoate + H2O + 5,10-Methylenetetrahydrofolate → 2-Dehydropantoate + 5,6,7,8-Tetrahydrofolate  (cytosol)
   Genes: k141_73_472

116. 2-dehydropantoate 2-reductase, EC 1.1.1.169
   2-Dehydropantoate + H+ + NADPH → NADP+ + (R)-Pantoate  (cytosol)
   Genes: k141_62_292

117. NAD diphosphatase, EC 3.6.1.22, 3.6.1.9
   H2O + NAD+ → AMP + 2 H+ + NMN  (cytosol)
   Genes: k141_0_35 or k141_73_626 or k141_87_92

118. Nicotinamide-nucleotide adenylyltransferase, EC 2.7.7.1, 2.7.7.18
   ATP + H+ + NMN → NAD+ + Diphosphate  (cytosol)
   Genes: k141_62_245

119. Nicotinamide-nucleotide amidase, EC 3.5.1.42
   H2O + NMN → Ammonium + Nicotinate D-ribonucleotide  (cytosol)
   Genes: k141_87_64

120. NAD kinase, EC 2.7.1.23
   ATP + NAD+ → ADP + H+ + NADP+  (cytosol)
   Genes: k141_75_1

121. NAD nucleosidase, EC 3.2.2.5, 3.2.2.6, 3.5.1.-
   H2O + NAD+ → ADPribose + H+ + Nicotinamide  (cytosol)

122. NAD synthase (nh3), EC 6.3.1.5, 6.3.5.1
   ATP + Deamino-NAD+ + Ammonium → AMP + H+ + NAD+ + Diphosphate  (cytosol)
   Genes: k141_22_115

123. Nicotinic acid mononucleotide pyrophosphorylase, EC 6.3.4.21
   ATP + H2O + Nicotinate + 5-Phospho-alpha-D-ribose 1-diphosphate → ADP + Nicotinate D-ribonucleotide + Phosphate + Diphosphate  (cytosol)
   Genes: k141_62_85

124. Ribosylnicotinamide kinase, EC 2.7.1.22
   ATP + N Ribosylnicotinamide → ADP + H+ + NMN  (cytosol)

125. L threonine phosphate decarboxylase, EC 4.1.1.81
   H+ + L-Threonine O-3-phosphate → D-1-Aminopropan-2-ol O-phosphate + CO2  (cytosol)
   Genes: k141_44_6 or k141_87_51

126. Tyrosine lyase, EC 4.1.99.19
   S-Adenosyl-L-methionine + NADPH + L-Tyrosine → P-Cresol + 5'-Deoxyadenosine + Dehydroglycine + H+ + L-Methionine + NADP+  (cytosol)
   Genes: k141_82_6

127. Iron-sulfur cluster damage (peroxide, spontaneous)
   2 [4Fe-4S] iron-sulfur cluster + Hydrogen peroxide + 2 H+ → 2 [3Fe-4S] damaged iron-sulfur cluster + 2 Iron (Fe3+) + 2 H2O  (cytosol)
   Genes: none (spontaneous)

128. Iron-sulfur cluster repair
   [3Fe-4S] damaged iron-sulfur cluster + Fe2+ → [4Fe-4S] iron-sulfur cluster  (cytosol)
   Genes: k141_62_68

Genes: k141_21_32, k141_73_602, k141_82_121, k141_82_122, k141_87_56, k141_73_512, k141_15_52, k141_21_310, k141_82_7, k141_15_51, k141_68_110, k141_73_253, k141_87_117, k141_38_58, k141_20_99, k141_38_110, k141_16_15, k141_82_54, k141_62_381, k141_73_169, k141_73_209, k141_21_16, k141_35_28, k141_15_49, k141_13_26, k141_62_269, k141_62_270, k141_68_96, k141_62_247, k141_0_148, k141_0_152, k141_22_52, k141_62_363, k141_38_107, k141_11_17, k141_62_279, k141_20_67, k141_62_282, k141_43_76, k141_73_309, k141_73_8, k141_22_221, k141_0_253, k141_62_292, k141_62_236, k141_21_271, k141_67_112, k141_73_623, k141_20_137, k141_73_523, k141_62_68, k141_80_12, k141_43_44, k141_82_136, k141_62_437, k141_21_172, k141_73_476, k141_20_62, k141_67_73, k141_68_23, k141_38_60, k141_0_33, k141_38_7, k141_75_15, k141_62_404, k141_75_6, k141_82_5, k141_73_620, k141_23_20, k141_0_150, k141_0_151, k141_15_67, k141_80_31, k141_66_12, k141_75_7, k141_73_472, k141_0_35, k141_73_626, k141_87_92, k141_75_1, k141_22_115, k141_62_85, k141_62_245, k141_87_64, k141_0_53, k141_73_295, k141_20_100, k141_0_68, k141_20_32, k141_75_2, k141_45_8, k141_0_63, k141_45_30, k141_20_114, k141_20_147, k141_68_16, k141_62_143, k141_68_101, k141_38_57, k141_16_78, k141_16_38, k141_87_4, k141_0_89, k141_77_51, k141_16_40, k141_44_6, k141_87_51, k141_38_274, k141_82_10, k141_82_6, k141_82_9, k141_82_4, k141_64_5

Subsystem: Cofactor and Prosthetic Group Biosynthesis